MetaCyc:photorespiration III in an organism or community that the file does not name
Subsystem of Model Exported from COBRA Toolbox (emilpaulitz/PCM), a genome-scale metabolic model of an organism or community that the file does not name. It holds 19 reactions and 10 genes.

1. D-glycerate:NAD+ 2-oxidoreductase (R01388), EC 1.1.1.26, 1.1.1.29, 1.1.1.81
   Nicotinamide adenine dinucleotide - reduced + Hydroxypyruvate + 0.447034 prot_standard → Glycerate + Nicotinamide adenine dinucleotide  (chloroplast)
   Note: Imported from aragem model, gpr from Uniprot

2. GCEA kinase (GCEAK_h), EC 2.7.1.31
   Adenosine 5-triphosphate + Glycerate + 0.335494 prot_G00296 → Adenosine 5-diphosphate + H+, proton + 3-Phosphoglycerate  (chloroplast)
   Genes: ATTanz_1_1G71980

3. RuBisCO (RBO_h_EXP_1), EC 4.1.1.39
   O2, oxygen + Ribulose 1,5-bisphosphate + 3 rubisco carboxylation/oxygenation constraint + 1.14905 prot_G00174 + 3.04472 prot_G01602 → 2 H+, proton + 3-Phosphoglycerate + 2-Phosphoglycolate  (chloroplast)
   Genes: ATTanz_1_CG10680 and ATTanz_1_1G59290

4. 2-phosphoglycolate phosphohydrolase (R01334), EC 3.1.3.18
   H2O, water + 2-Phosphoglycolate + 0.0315868 prot_G01422 → Orthophosphate + Glycolate  (chloroplast)
   Genes: ATTanz_1_5G37430

5. RuBisCO (RBO_h_EXP_10), EC 4.1.1.39
   O2, oxygen + Ribulose 1,5-bisphosphate + 3 rubisco carboxylation/oxygenation constraint + 1.15257 prot_G01336 + 3.04472 prot_G01655 → 2 H+, proton + 3-Phosphoglycerate + 2-Phosphoglycolate  (chloroplast)
   Genes: ATTanz_1_CG10790 and ATTanz_1_5G38840

6. RuBisCO (RBO_h_EXP_11), EC 4.1.1.39
   O2, oxygen + Ribulose 1,5-bisphosphate + 3 rubisco carboxylation/oxygenation constraint + 1.15244 prot_G01453 + 3.04472 prot_G01712 → 2 H+, proton + 3-Phosphoglycerate + 2-Phosphoglycolate  (chloroplast)
   Genes: ATTanz_1_CG10880 and ATTanz_1_5G38820

7. RuBisCO (RBO_h_EXP_12), EC 4.1.1.39
   O2, oxygen + Ribulose 1,5-bisphosphate + 3 rubisco carboxylation/oxygenation constraint + 1.15244 prot_G01397 + 3.04472 prot_G01712 → 2 H+, proton + 3-Phosphoglycerate + 2-Phosphoglycolate  (chloroplast)
   Genes: ATTanz_1_CG10880 and ATTanz_1_5G38830

8. RuBisCO (RBO_h_EXP_13), EC 4.1.1.39
   O2, oxygen + Ribulose 1,5-bisphosphate + 3 rubisco carboxylation/oxygenation constraint + 1.15257 prot_G01336 + 3.04472 prot_G01712 → 2 H+, proton + 3-Phosphoglycerate + 2-Phosphoglycolate  (chloroplast)
   Genes: ATTanz_1_CG10880 and ATTanz_1_5G38840

9. RuBisCO (RBO_h_EXP_14), EC 4.1.1.39
   O2, oxygen + Ribulose 1,5-bisphosphate + 3 rubisco carboxylation/oxygenation constraint + 1.15244 prot_G01453 + 3.04472 prot_G01596 → 2 H+, proton + 3-Phosphoglycerate + 2-Phosphoglycolate  (chloroplast)
   Genes: ATTanz_1_CG10980 and ATTanz_1_5G38820

10. RuBisCO (RBO_h_EXP_15), EC 4.1.1.39
   O2, oxygen + Ribulose 1,5-bisphosphate + 3 rubisco carboxylation/oxygenation constraint + 1.15244 prot_G01397 + 3.04472 prot_G01596 → 2 H+, proton + 3-Phosphoglycerate + 2-Phosphoglycolate  (chloroplast)
   Genes: ATTanz_1_CG10980 and ATTanz_1_5G38830

11. RuBisCO (RBO_h_EXP_16), EC 4.1.1.39
   O2, oxygen + Ribulose 1,5-bisphosphate + 3 rubisco carboxylation/oxygenation constraint + 1.15257 prot_G01336 + 3.04472 prot_G01596 → 2 H+, proton + 3-Phosphoglycerate + 2-Phosphoglycolate  (chloroplast)
   Genes: ATTanz_1_CG10980 and ATTanz_1_5G38840

12. RuBisCO (RBO_h_EXP_2), EC 4.1.1.39
   O2, oxygen + Ribulose 1,5-bisphosphate + 3 rubisco carboxylation/oxygenation constraint + 1.14905 prot_G00174 + 3.04472 prot_G01655 → 2 H+, proton + 3-Phosphoglycerate + 2-Phosphoglycolate  (chloroplast)
   Genes: ATTanz_1_CG10790 and ATTanz_1_1G59290

13. RuBisCO (RBO_h_EXP_3), EC 4.1.1.39
   O2, oxygen + Ribulose 1,5-bisphosphate + 3 rubisco carboxylation/oxygenation constraint + 1.14905 prot_G00174 + 3.04472 prot_G01712 → 2 H+, proton + 3-Phosphoglycerate + 2-Phosphoglycolate  (chloroplast)
   Genes: ATTanz_1_CG10880 and ATTanz_1_1G59290

14. RuBisCO (RBO_h_EXP_4), EC 4.1.1.39
   O2, oxygen + Ribulose 1,5-bisphosphate + 3 rubisco carboxylation/oxygenation constraint + 1.14905 prot_G00174 + 3.04472 prot_G01596 → 2 H+, proton + 3-Phosphoglycerate + 2-Phosphoglycolate  (chloroplast)
   Genes: ATTanz_1_CG10980 and ATTanz_1_1G59290

15. RuBisCO (RBO_h_EXP_5), EC 4.1.1.39
   O2, oxygen + Ribulose 1,5-bisphosphate + 3 rubisco carboxylation/oxygenation constraint + 1.15244 prot_G01453 + 3.04472 prot_G01602 → 2 H+, proton + 3-Phosphoglycerate + 2-Phosphoglycolate  (chloroplast)
   Genes: ATTanz_1_CG10680 and ATTanz_1_5G38820

16. RuBisCO (RBO_h_EXP_6), EC 4.1.1.39
   O2, oxygen + Ribulose 1,5-bisphosphate + 3 rubisco carboxylation/oxygenation constraint + 1.15244 prot_G01397 + 3.04472 prot_G01602 → 2 H+, proton + 3-Phosphoglycerate + 2-Phosphoglycolate  (chloroplast)
   Genes: ATTanz_1_CG10680 and ATTanz_1_5G38830

17. RuBisCO (RBO_h_EXP_7), EC 4.1.1.39
   O2, oxygen + Ribulose 1,5-bisphosphate + 3 rubisco carboxylation/oxygenation constraint + 1.15257 prot_G01336 + 3.04472 prot_G01602 → 2 H+, proton + 3-Phosphoglycerate + 2-Phosphoglycolate  (chloroplast)
   Genes: ATTanz_1_CG10680 and ATTanz_1_5G38840

18. RuBisCO (RBO_h_EXP_8), EC 4.1.1.39
   O2, oxygen + Ribulose 1,5-bisphosphate + 3 rubisco carboxylation/oxygenation constraint + 1.15244 prot_G01453 + 3.04472 prot_G01655 → 2 H+, proton + 3-Phosphoglycerate + 2-Phosphoglycolate  (chloroplast)
   Genes: ATTanz_1_CG10790 and ATTanz_1_5G38820

19. RuBisCO (RBO_h_EXP_9), EC 4.1.1.39
   O2, oxygen + Ribulose 1,5-bisphosphate + 3 rubisco carboxylation/oxygenation constraint + 1.15244 prot_G01397 + 3.04472 prot_G01655 → 2 H+, proton + 3-Phosphoglycerate + 2-Phosphoglycolate  (chloroplast)
   Genes: ATTanz_1_CG10790 and ATTanz_1_5G38830

Genes: ATTanz_1_1G71980, ATTanz_1_5G37430, ATTanz_1_CG10680, ATTanz_1_1G59290, ATTanz_1_CG10790, ATTanz_1_5G38840, ATTanz_1_CG10880, ATTanz_1_5G38820, ATTanz_1_5G38830, ATTanz_1_CG10980